Pathway: Carbon fixation pathways in prokaryotes - Streptococcus pyogenes M1 GAS (serotype M1)
KEGG pathway spy00720
Organism: Streptococcus pyogenes M1 GAS (serotype M1) (Prokaryotes > Bacteria > Bacilli > Streptococcus)
Projected from a reference pathway through KEGG orthologs, so not all of it need apply to this organism.
Class: Metabolism > Energy metabolism

Carbon fixation is an important pathway for autotrophs living in various environments. Plants and cyanobacteria fix CO2 as organic compounds using solar energy mainly by the reductive pentose phosphate cycle (also called Calvin cycle, Calvin-Benson cycle, or Calvin-Benson-Bassham cycle). There are, at least, five additional carbon fixation pathways known to exist in autotrophic bacteria and archaea, which differ in reducing compounds, energy source, and oxygen sensitivity of enzymes. (i) The reductive citric acid cycle (Arnon-Buchanan cycle) is found in microaerophiles and anaerobes, such as green sulfur bacteria. In one complete turn of this cycle, four molecules of CO2 are fixed by the enzymes that are sensitive to oxygen, resulting in the production of one molecule of oxaloacetate, which is itself an intermediate of the cycle. (ii) The reductive acetyl-CoA pathway (Wood-Ljungdahl pathway) is found in strictly anaerobic bacteria and archaea (Proteobacteria, Planctomycetes, Spirochaetes, and Euryarchaeota), some of which are methane-forming. A bifunctional enzyme, carbon monoxide dehydrogenase/acetyl-CoA synthase, catalyzes the reactions from CO2 to CO and from CO2 to a methyl group, and then to generate acetyl-CoA. (iii) The 3-hydroxypropionate bicycle is found in some green non-sulphur bacteria of the family Chloroflexaceae. In one complete turn of this bicycle, three molecules of bicarbonate are converted into one molecule of pyruvate. In addition, this bicycle provides the secondary benefit of useful intermediates for biosynthesis: acetyl-CoA, glyoxylate, and succinyl-CoA. (iv) The hydroxypropionate-hydroxybutyrate cycle is found in aerobic Crenarchaeota, Acidianus, Metallosphaera, and Sulfolobales. Some of the intermediates and the carboxylation reactions are the same as in the 3-hydroxypropionate bicycle. One complete turn of this cycle generates two molecules of acetyl-CoA, one of which is reutilized in the the cycle and the other is removed for cell material biosynthesis. (v) The dicarboxylate-hydroxybutyrate cycle was named after its intermediates: succinate (a kind of dicarboxylate) and hydroxybutyrate. This cycle has been found only in Ignicoccus hospitals, a strictly anaerobic hyperthermophilic archaea. Recent genome study suggests that this cycle may exist in Desulfurococcales (to which Ignicoccus belongs) and Thermoproteales (a taxon close to the origin of archaea). The first half of the cycle, from acetyl-CoA to succinate-CoA, corresponds to the reductive citric acid cycle and the latter half of the cycle, from succinate-CoA to two molecules of acetyl-CoA, corresponds to the hydroxypropionate-hydroxybutyrate cycle.

## Phosphate acetyltransferase-acetate kinase pathway, acetyl-CoA => acetate (module M00579, complete in this genome)
(1) Acetyl-CoA <=> Acetyl phosphate. Acetyl-CoA + Orthophosphate <=> CoA + Acetyl phosphate (R00230, EC 2.3.1.8). Catalysed by phosphate acetyltransferase: pta (SPy_1128).
(2) Acetyl phosphate <=> Acetate. ATP + Acetate <=> ADP + Acetyl phosphate (R00315, EC 2.7.2.1). Catalysed by acetate kinase: ackA (SPy_0109).

## Further reactions
Acetyl-CoA => Malonyl-CoA. ATP + Acetyl-CoA + HCO3- <=> ADP + Orthophosphate + Malonyl-CoA (R00742, EC 6.4.1.2). Catalysed by acetyl-CoA carboxylase, biotin carboxylase subunit: accC (SPy_1745); acetyl-CoA carboxylase carboxyl transferase subunit alpha: accA (SPy_1743); acetyl-CoA carboxylase carboxyl transferase subunit beta: accD (SPy_1744); acetyl-CoA carboxylase biotin carboxyl carrier protein: accB (SPy_1747).
Acetoacetyl-CoA => Acetyl-CoA. 2 Acetyl-CoA <=> CoA + Acetoacetyl-CoA (R00238, EC 2.3.1.9). Catalysed by acetyl-CoA C-acetyltransferase: SPy_0140, SPy_0524, atoB (SPy_1637).
Phosphoenolpyruvate => Oxaloacetate. Orthophosphate + Oxaloacetate <=> H2O + Phosphoenolpyruvate + CO2 (R00345, EC 4.1.1.31). Catalysed by phosphoenolpyruvate carboxylase: ppc (SPy_0608).
Formate + Tetrahydrofolate => 10-Formyltetrahydrofolate. Tetrahydrofolate + Formate + ATP <=> ADP + Orthophosphate + 10-Formyltetrahydrofolate (R00943, EC 6.3.4.3). Catalysed by formate--tetrahydrofolate ligase: fhs.1 (SPy_1213), fhs.2 (SPy_2085).
10-Formyltetrahydrofolate => 5,10-Methenyltetrahydrofolate. 5,10-Methenyltetrahydrofolate + H2O <=> 10-Formyltetrahydrofolate + H+ (R01655, EC 3.5.4.9). Catalysed by methylenetetrahydrofolate dehydrogenase (NADP+) / methenyltetrahydrofolate cyclohydrolase: folD (SPy_1502); methenyltetrahydrofolate cyclohydrolase: SPy_2084.
5,10-Methenyltetrahydrofolate => 5,10-Methylenetetrahydrofolate. 5,10-Methylenetetrahydrofolate + NADP+ <=> 5,10-Methenyltetrahydrofolate + NADPH (R01220, EC 1.5.1.5). Catalysed by methylenetetrahydrofolate dehydrogenase (NADP+) / methenyltetrahydrofolate cyclohydrolase: folD.

## Modules complete in this genome
Phosphate acetyltransferase-acetate kinase pathway, acetyl-CoA => acetate (M00579)
